One subsystem of 1196186.3 (emmamglass/PATHGENN), a genome-scale metabolic model of Listeria monocytogenes serotype 1/2a str. 08-7669: 4 reactions and 6 genes.
The model file names no subsystems; reactions are grouped by the subsystem or pathway that their identifiers have in BiGG, VMH, KEGG or MetaCyc, so a group may be only a fragment of its pathway.
Gene identifiers with a prefix, such as lmo:lmo1370, appear to be sequence matches in KEGG and can belong to other species.

1. Atp:Butanoate 1-Phosphotransferase, EC 2.7.2.7
   Butyrate + ATP <=> ADP + Butanoylphosphate  (cytosol)
   Genes: lmo:lmo1370

2. Butanoyl-Coa:Phosphate Butanoyltransferase, EC 2.3.1.19
   Phosphate + Butyryl-CoA <=> Butanoylphosphate + CoA  (cytosol)
   Genes: lmn:LM5578_1508 or cni:Calni_0776

3. butanal dehydrogenase, EC 1.2.1.10, 1.2.1.57, 1.2.1.87
   Butanal + NAD + CoA <=> NADH + H+ + Butyryl-CoA  (cytosol)
   Genes: lmn:LM5578_1252 or lmo:lmo1634

4. (S)-2-Hydroxy-2-Methyl-3-Oxobutanoate Carboxy-Lyase, EC 4.1.1.5
   H+ + (2S)-2-hydroxy-2-methyl-3-oxobutanoate => (-)-acetoin + CO2  (cytosol)
   Genes: lmo:lmo1992

Genes: lmn:LM5578_1508, cni:Calni_0776, lmo:lmo1370, lmn:LM5578_1252, lmo:lmo1634, lmo:lmo1992

Subsystem: Butanoate metabolism